Model Exported from COBRA Toolbox (hongzhonglu/yeast_GEM_multi_omics_analysis): Arginine biosynthesis
Organism: Saccharomyces cerevisiae S288C
10 reactions and 8 genes.

1. acetylglutamate kinase (r_0115)
   ATP + N-acetyl-L-glutamate => ADP + N-acetyl-L-gamma-glutamyl phosphate  (cytoplasm)
   Genes: ARG56 [YER069W]

2. N-acetyl-g-glutamyl-phosphate reductase (r_0759)
   H+ + N-acetyl-L-gamma-glutamyl phosphate + NADPH => 2-acetamido-5-oxopentanoate + NADP(+) + phosphate  (cytoplasm)
   Genes: ARG56 [YER069W]

3. acteylornithine transaminase (r_0118)
   2-acetamido-5-oxopentanoate + L-glutamate => 2-oxoglutarate + N(2)-acetyl-L-ornithine  (cytoplasm)
   Genes: ARG8 [YOL140W]

4. ornithine transacetylase (r_0818)
   L-glutamate + N(2)-acetyl-L-ornithine => N-acetyl-L-glutamate + ornithine  (cytoplasm)
   Genes: ARG7 [YMR062C]

5. allophanate hydrolase (r_0191)
   3 H+ + H2O + urea-1-carboxylic acid => 2 ammonium + 2 CO2  (cytoplasm)
   Genes: DUR12 [YBR208C]

6. arginase (r_0206)
   H2O + L-arginine => ornithine + urea  (cytoplasm)
   Genes: CAR1 [YPL111W]

7. ornithine carbamoyltransferase (r_0816)
   carbamoyl phosphate + ornithine => H+ + L-citrulline + phosphate  (cytoplasm)
   Genes: ARG3 [YJL088W]

8. argininosuccinate synthase (r_0208)
   ATP + L-aspartate + L-citrulline <=> (N(omega)-L-arginino)succinic acid + AMP + diphosphate + H+  (cytoplasm)
   Genes: ARG1 [YOL058W]
   Note: MetaNetX ID curated (PR #220)

9. argininosuccinate lyase (r_0207)
   (N(omega)-L-arginino)succinic acid <=> fumarate + L-arginine  (cytoplasm)
   Genes: ARG4 [YHR018C]
   Note: MetaNetX ID curated (PR #220)

10. urea carboxylase (r_1075)
   ATP + bicarbonate + urea => ADP + H+ + phosphate + urea-1-carboxylic acid  (cytoplasm)
   Genes: DUR12 [YBR208C]